One subsystem of AGORA2 Actinomyces sp ph3, a genome-scale metabolic model of Actinomyces sp ph3, version 2.01: 5 reactions.

- ATP + Cobinamide + proton <-> Adenosyl cobinamide + triphosphate(5-) in the cytosol. Cobinamide adenyltransferase (EC 2.5.1.17), no gene assigned. MetaNetX MNXR81868.
- Adenosyl cobinamide + ATP -> Adenosyl cobinamide phosphate + ADP + proton in the cytosol. Adenosyl cobinamide kinase (EC 2.7.1.156), no gene assigned. MetaNetX MNXR81559.
- Adenosyl cobinamide phosphate + GTP + proton -> Adenosine-GDP-cobinamide + Diphosphate in the cytosol. Adenosyl cobinamide phosphate guanyltransferase (EC 2.7.1.156), no gene assigned. MetaNetX MNXR356.
- Adenosine-GDP-cobinamide + N1-(alpha-D-ribosyl)-5,6-dimethylbenzimidazole -> Adenosylcobalamin + GMP + proton in the cytosol. Adenosylcobalamin 5-phosphate synthase (EC 3.1.3.73), no gene assigned. MetaNetX MNXR81563.
- N1-(5-Phospho-alpha-D-ribosyl)-5,6-dimethylbenzimidazole + Water -> hydrogenphosphate + N1-(alpha-D-ribosyl)-5,6-dimethylbenzimidazole in the cytosol. alpha-ribazole 5-phosphate phosphatase (EC 3.1.3.-), no gene assigned. MetaNetX MNXR4671.

Subsystem: Vitamin B12 metabolism